One subsystem of Nostoc_sp__PCC_7120_net_KBase_model (jackmeersman/ComputationalBiologyResearch), a genome-scale metabolic model of Nostoc sp. PCC 7120 = FACHB-418: 4 reactions and 3 genes.
The model file names no subsystems; reactions are grouped by the subsystem or pathway that their identifiers have in BiGG, VMH, KEGG or MetaCyc, so a group may be only a fragment of its pathway.

- H2O + NAD + trans-2-Methyl-5-isopropylhexa-2,5-dienal <=> NADH + 2 H+ + trans-2-Methyl-5-isopropylhexa-2,5-dienoic acid in the cytosol_0. trans-2-Methyl-5-isopropylhexa-2,5-dienal dehydrogenase (EC 1.2.1.-), encoded by kb|g.74.peg.3767.
- H2O + NAD + cis-2-Methyl-5-isopropylhexa-2,5-dienal <=> NADH + 2 H+ + cis-2-Methyl-5-isopropylhexa-2,5-dienoic acid in the cytosol_0. cis-2-Methyl-5-isopropylhexa-2,5-dienal dehydrogenase (EC 1.2.1.-), encoded by kb|g.74.peg.3767.
- H2O + 3-Isopropylbut-3-enoyl-CoA <=> CoA + 2 H+ + 3-Isopropylbut-3-enoic acid in the cytosol_0. 3-Isopropylbut-3-enoyl-CoA thioesterase (EC 3.1.2.-), encoded by kb|g.74.peg.2282.
- H2O + 4-Isopropenyl-2-oxy-cyclohexanecarboxyl-CoA <=> H+ + 3-Isopropenylpimelyl-CoA in the cytosol_0. rxn04238 (EC 3.7.1.-), encoded by kb|g.74.peg.6056.

Genes: kb|g.74.peg.3767, kb|g.74.peg.2282, kb|g.74.peg.6056

Subsystem: Limonene and pinene degradation